Path2Models BMID000000142012: Biosynthesis of type II polyketide products
Organism: Paenibacillus sp. (strain JDR-2)
1 reaction and 4 genes.
The model assigns no subsystems; reactions are grouped by the KEGG pathway of their KEGG reaction, so a group may be only a fragment of its pathway. Arrows are two-way because the pipeline did not curate directions.

1. FMNH2:NAD+ oxidoreductase, EC 1.5.1.-, 1.5.1.29, 1.5.1.39, 1.5.1.41, 1.5.1.42
   2 H(+) + NADH(2-) + flavin mononucleotide <=> FMNH2 + NAD(+)  (intracellular)
   Genes: Pjdr2_0149 or MetaCyc_GH5H_553_MONOMER or MetaCyc_GH5H_1406_MONOMER or MetaCyc_GH5H_5177_MONOMER

Genes: Pjdr2_0149, MetaCyc_GH5H_553_MONOMER, MetaCyc_GH5H_1406_MONOMER, MetaCyc_GH5H_5177_MONOMER